A KEGG organism pathway
Organism: Bacillus velezensis UCMB5113 (Prokaryotes > Bacteria > Bacilli > Bacillus)
The steps and any description are KEGG's general ones. This genome's genes are matched to them by orthology.

[Genes]
- lcfB (BASU_0986): long-chain fatty-acid-CoA ligase (degradative) [K01897; EC 6.2.1.3]
- lcfA (BASU_2505): long chain acyl-CoA ligase (degradative) [K01897; EC 6.2.1.3]
- icd (BASU_2561): isocitrate dehydrogenase [K00031; EC 1.1.1.42]
- yngG (BASU_1790): putative hydroxymethylglutaryl-CoA lyase [K01640; EC 4.1.3.4]
- katA (BASU_0847): vegetative catalase 1 [K03781; EC 1.11.1.6]
- katX (BASU_3502): major catalase in spores [K03781; EC 1.11.1.6]
- katE (BASU_3525): catalase 2 [K03781; EC 1.11.1.6]
- sodC (BASU_1866): superoxide dismutase (exported lipoprotein) [K04565; EC 1.15.1.1]
- sodF (BASU_1858): superoxide dismutase [K04564; EC 1.15.1.1]
- sodA (BASU_2256): superoxide dismutase [K04564; EC 1.15.1.1]

Name of this pathway: Peroxisome - Bacillus velezensis UCMB5113
KEGG pathway bamn04146
Class: Cellular Processes > Transport and catabolism
